A KEGG organism pathway
Organism: Klebsiella michiganensis KCTC 1686 (Prokaryotes > Bacteria > Enterobacteria > Klebsiella)
Genes are placed on KEGG's reference pathway by orthology. The organism may not use every step.

## Genes
* gapA (KOX_17985): glyceraldehyde-3-phosphate dehydrogenase A [K00134; EC 1.2.1.12]
* KOX_19365: glyceraldehyde-3-phosphate dehydrogenase [K00134; EC 1.2.1.12]
* KOX_19540: glyceraldehyde-3-phosphate dehydrogenase [K00134; EC 1.2.1.12]

Name of this pathway: Pathogenic Escherichia coli infection - Klebsiella michiganensis KCTC 1686
KEGG pathway kox05130
Class: Human Diseases > Infectious disease: bacterial

Enteropathogenic E. coli (EPEC) and enterohemorrhagic E. coli (EHEC) are closely related pathogenic strains of Escherichia coli. The hallmark of EPEC/EHEC infections is induction of attaching and effacing (A/E) lesions that damage intestinal epithelial cells. The capacity to form A/E lesions is encoded mainly by the locus of enterocyte effacement (LEE) pathogenicity island. Tir, Map, EspF, EspG are known LEE-encoded effector proteins secreted via the type III secretion system, which is also LEE-encoded, into the host cell. EPEC and EHEC Tir's link the extracellular bacterium to the cell cytoskeleton. Map and EspF are involved in mitochondrion membrane permeabilization. EspG interacts with tubulins and stimulates microtubule destabilization. LEE-encoded adhesin or intimin (Eae) is exported via the general secretory pathway to the periplasm, where it is inserted into the outer membrane. In addition to Tir, two potential host cell-carried intimin receptors, beta1 integrin (ITGB1) and nucleolin (NCL), have so far been identified. The distinguishing feature of EHEC is the elaboration of Shiga-like toxin (Stx). Stx cleaves ribosomal RNA, thereby disrupting protein synthesis and killing the intoxicated epithelial or endothelial cells.
